BH (cumbof/muODE): lipoate salvage I
Organism: an organism or community that the file does not name
3 reactions and 2 genes.

1. ATP:lipoate adenylyltransferase, EC 6.3.1.20
   ATP + Lipoate => PPi + Lipoyl-AMP  (cytosol)
   Genes: CP136423_1_1775 or CP136423_1_682

2. rxn07585, EC 6.3.1.20
   Lipoyl-AMP + Apoprotein => 2 H+ + AMP + Protein N6-(lipoyl)lysine  (cytosol)
   Genes: CP136423_1_1775 or CP136423_1_682

3. ATP:lipoate adenylyltransferase, EC 6.3.1.20
   ATP + (R)-Lipoic acid => PPi + Lipoyl-AMP  (cytosol)
   Genes: CP136423_1_1775 or CP136423_1_682